Porphyrin and chlorophyll metabolism in Gardnerella vaginalis
Subsystem of 2702.454 (emmamglass/bacterialvaginosis_interactions), a genome-scale metabolic model of Gardnerella vaginalis. It holds 9 reactions and 10 genes.
The model file names no subsystems; reactions are grouped by the subsystem or pathway that their identifiers have in BiGG, VMH, KEGG or MetaCyc, so a group may be only a fragment of its pathway.
The model names genes by KEGG entries, such as dfo:Dform_00671. These are probably homologs, not this organism's own genes.

- 2 S-Adenosyl-L-methionine + CoproporphyrinogenIII <=> 2 CO2 + 2 L-Methionine + ProtoporphyrinogenIX + 2 5'-Deoxyadenosine in the cytosol. Coproporphyrinogen-Iii:S-Adenosyl-L-Methionine Oxidoreductase(Decarboxylating) (EC 1.3.98.3, 1.3.99.22), encoded by dfo:Dform_00671.
- L-Glutamate1-semialdehyde <=> 5-Aminolevulinate in the cytosol. (S)-4-Amino-5-oxopentanoate 4,5-aminomutase (EC 5.4.3.8), encoded by ckp:ckrop_1905.
- Cobalt-precorrin 5B + S-Adenosyl-L-methionine <=> Cobalt-precorrin 6 + S-Adenosyl-homocysteine + H+ in the cytosol. S-Adenosyl-L-Methionine:Cobalt-Precorrin-5B (C1)-Methyltransferase (EC 2.1.1.195), encoded by pth:PTH_0951 or fpra:CG447_11805.
- Nicotinate ribonucleotide + Dimethylbenzimidazole <=> Niacin + alpha-Ribazole 5'-phosphate + H+ in the cytosol. CobT (EC 2.4.2.21), encoded by bpsa:BBU_1201.
- Mg + Protoporphyrin + H2O + ATP <=> Mg-protoporphyrin IX + ADP + Phosphate + 3 H+ in the cytosol. Magnesium-protoporphyrin IX chelatase (EC 6.6.1.1), encoded by ssan:NX02_18490 or mka:MK0192.
- Co2+ + Sirohydrochlorin <=> Cobalt-precorrin 2 + 2 H+ in the cytosol. Anaerobic Cobalt Chelatase (EC 4.99.1.3), encoded by kal:KALB_1452.
- Adenosyl cobyrinate diamide + 4 H2O + 4 ATP + 4 L-Glutamine <=> Adenosylcobyric acid + 4 ADP + 4 Phosphate + 4 L-Glutamate + 4 H+ in the cytosol. adenosylcobyric acid synthase (glutamine-hydrolysing) (EC 6.3.5.10), encoded by dor:Desor_2793.
- Chlorophyllide + Reducedferredoxin + 2 H+ <=> 2-deacetyl-2-vinyl bacteriochlorophyllide a + Oxidizedferredoxin in the cytosol. 3-vinylbacteriochlorophyllide-a:ferredoxin oxidoreductase, encoded by paa:Paes_1535.
- 2-devinyl-2-hydroxyethylchlorophyllide a + 2 H+ + Reducedferredoxin <=> 3-Hydroxyethylbacteriochlorophyllide a + Oxidizedferredoxin in the cytosol. 3-hydroxyethylbacteriochlorophyllide-a:ferredoxin oxidoreductase, encoded by paa:Paes_1535.

Genes: dfo:Dform_00671, ckp:ckrop_1905, pth:PTH_0951, fpra:CG447_11805, bpsa:BBU_1201, ssan:NX02_18490, mka:MK0192, kal:KALB_1452, dor:Desor_2793, paa:Paes_1535